bsubtilis (hollowjellyfish0405/GEM-Analysis-gapseq-AlphaGEM-Zebrafish): adenine and adenosine salvage V
Organism: an organism or community that the file does not name
13 reactions and 4 genes.

1. Adenosine aminohydrolase (rxn01137_c0), EC 3.5.4.4
   H2O + H+ + Adenosine -> NH3 + Inosine  (cytosol)
   Genes: sp_O31726_O31726

2. inosine:phosphate alpha-D-ribosyltransferase (rxn01358_c0), EC 2.4.2.1
   Phosphate + Inosine <-> Ribose 1-phosphate + HYXN  (cytosol)
   Genes: sp_O31726_O31726 or sp_O34925_O34925 or sp_P46354_P46354

3. Deoxyinosine:orthophosphate ribosyltransferase (rxn01985_c0), EC 2.4.2.2, 2.4.2.4
   Phosphate + Deoxyinosine <-> HYXN + deoxyribose-1-phosphate  (cytosol)
   Genes: sp_O31726_O31726 or sp_O34925_O34925 or sp_P39142_P39142 or sp_P46354_P46354

4. Deoxyguanosine:orthophosphate ribosyltransferase (rxn01446_c0), EC 2.4.2.2, 2.4.2.4
   Phosphate + Deoxyguanosine <-> Guanine + deoxyribose-1-phosphate  (cytosol)
   Genes: sp_O31726_O31726 or sp_O34925_O34925 or sp_P39142_P39142 or sp_P46354_P46354

5. guanosine:phosphate alpha-D-ribosyltransferase (rxn01548_c0), EC 2.4.2.1
   Phosphate + Guanosine <-> Ribose 1-phosphate + Guanine  (cytosol)
   Genes: sp_O31726_O31726 or sp_O34925_O34925 or sp_P46354_P46354

6. Adenosine:phosphate alpha-D-ribosyltransferase (rxn01138_c0), EC 2.4.2.1
   Phosphate + Adenosine <-> Adenine + Ribose 1-phosphate  (cytosol)
   Genes: sp_O31726_O31726 or sp_O34925_O34925 or sp_P46354_P46354

7. Deoxyadenosine:orthophosphate ribosyltransferase (rxn01859_c0), EC 2.4.2.1
   Phosphate + Deoxyadenosine <-> Adenine + deoxyribose-1-phosphate  (cytosol)
   Genes: sp_O31726_O31726 or sp_O34925_O34925 or sp_P46354_P46354

8. deoxyuridine:orthophosphate 2-deoxy-D-ribosyltransferase (rxn01799_c0), EC 2.4.2.2, 2.4.2.4
   Phosphate + Deoxyuridine <-> Uracil + deoxyribose-1-phosphate  (cytosol)
   Genes: sp_O31726_O31726 or sp_O34925_O34925 or sp_P39142_P39142 or sp_P46354_P46354

9. purine-nucleoside:phosphate ribosyltransferase (rxn01684_c0), EC 2.4.2.1
   Phosphate + Nebularine <-> Ribose 1-phosphate + Purine  (cytosol)
   Genes: sp_O31726_O31726 or sp_O34925_O34925 or sp_P46354_P46354

10. N-Ribosylnicotinamide:orthophosphate ribosyltransferase (rxn01646_c0), EC 2.4.2.1
   Phosphate + N-Ribosylnicotinamide -> H+ + Nicotinamide + Ribose 1-phosphate  (cytosol)
   Genes: sp_O31726_O31726 or sp_O34925_O34925 or sp_P46354_P46354

11. Nicotinate D-ribonucleoside:orthophosphate ribosyltransferase (rxn01647_c0), EC 2.4.2.1
   Phosphate + Nicotinate D-ribonucleoside -> H+ + Ribose 1-phosphate + Niacin  (cytosol)
   Genes: sp_O31726_O31726 or sp_O34925_O34925 or sp_P46354_P46354

12. Xanthosine:orthophosphate ribosyltransferase (rxn01649_c0), EC 2.4.2.1
   Phosphate + Xanthosine -> Ribose 1-phosphate + XAN  (cytosol)
   Genes: sp_O31726_O31726 or sp_O34925_O34925 or sp_P46354_P46354

13. Deoxyadenosine aminohydrolase (rxn01858_c0), EC 3.5.4.4
   H2O + H+ + Deoxyadenosine -> NH3 + Deoxyinosine  (cytosol)
   Genes: sp_O31726_O31726

Genes: sp_O31726_O31726, sp_O34925_O34925, sp_P46354_P46354, sp_P39142_P39142